A KEGG organism pathway
Organism: Streptococcus pneumoniae TCH8431/19A (serotype 19A) (Prokaryotes > Bacteria > Bacilli > Streptococcus)
Genes are placed on KEGG's reference pathway by orthology. The organism may not use every step.
Only part of this genome's gene assignments is listed here.

Reactions:
- Phosphatidate => CDP-diacylglycerol. CTP + Phosphatidate <=> Diphosphate + CDP-diacylglycerol (R01799, EC 2.7.7.41). Catalysed by phosphatidate cytidylyltransferase: cdsA (HMPREF0837_10578).
- sn-Glycero-3-phosphocholine => sn-Glycerol 3-phosphate + Choline. sn-Glycero-3-phosphocholine + H2O <=> Choline + sn-Glycerol 3-phosphate (R01030, EC 3.1.4.46). Catalysed by glycerophosphoryl diester phosphodiesterase: HMPREF0837_11494.
- sn-Glycerol 3-phosphate <=> Glycerone phosphate. sn-Glycerol 3-phosphate + NAD+ <=> Glycerone phosphate + NADH + H+ (R00842, EC 1.1.1.94). Catalysed by glycerol-3-phosphate dehydrogenase (NAD(P)+): gpsA (HMPREF0837_10088).
- 1-Acyl-sn-glycerol 3-phosphate => Phosphatidate. Phosphatidate + CoA <=> 1-Acyl-sn-glycerol 3-phosphate + Acyl-CoA (R02241, EC 2.3.1.51). Catalysed by 1-acyl-sn-glycerol-3-phosphate acyltransferase: HMPREF0837_11862.
- sn-Glycerol 3-phosphate <=> Glycerone phosphate. sn-Glycerol 3-phosphate + NADP+ <=> Glycerone phosphate + NADPH + H+ (R00844, EC 1.1.1.94). Catalysed by glycerol-3-phosphate dehydrogenase (NAD(P)+): gpsA.
- sn-Glycerol 3-phosphate <=> Glycerone phosphate. sn-Glycerol 3-phosphate + Oxygen <=> Glycerone phosphate + Hydrogen peroxide (R00846, EC 1.1.3.21). Catalysed by alpha-glycerophosphate oxidase: HMPREF0837_10191.
- sn-Glycerol 3-phosphate => 1-Acyl-sn-glycerol 3-phosphate. Acyl phosphate + sn-Glycerol 3-phosphate <=> 1-Acyl-sn-glycerol 3-phosphate + Orthophosphate (R12241, EC 2.3.1.275). Catalysed by acyl phosphate:glycerol-3-phosphate acyltransferase: plsY (HMPREF0837_11640).
- sn-Glycero-3-phosphoethanolamine => Ethanolamine + sn-Glycerol 3-phosphate. sn-Glycero-3-phosphoethanolamine + H2O <=> Ethanolamine + sn-Glycerol 3-phosphate (R01470, EC 3.1.4.46). Catalysed by glycerophosphoryl diester phosphodiesterase: HMPREF0837_11494.
- CDP-diacylglycerol => Phosphatidylglycerophosphate. CDP-diacylglycerol + sn-Glycerol 3-phosphate <=> CMP + Phosphatidylglycerophosphate (R01801, EC 2.7.8.5). Catalysed by CDP-diacylglycerol---glycerol-3-phosphate 3-phosphatidyltransferase: pgsA (HMPREF0837_10236).
- Phosphatidylglycerophosphate => Phosphatidylglycerol. Phosphatidylglycerophosphate + H2O <=> Phosphatidylglycerol + Orthophosphate (R02029, EC 3.1.3.27). Catalysed by phosphatidylglycerophosphatase: yqeG (HMPREF0837_11993).

This pathway is Glycerophospholipid metabolism - Streptococcus pneumoniae TCH8431/19A (serotype 19A).
KEGG pathway snc00564
Class: Metabolism > Lipid metabolism
